One subsystem of TBhypo680 (celawson87/reverseEcology), a genome-scale metabolic model of an organism or community that the file does not name: 9 reactions and 6 genes.
The model file names no subsystems; reactions are grouped by the subsystem or pathway that their identifiers have in BiGG, VMH, KEGG or MetaCyc, so a group may be only a fragment of its pathway.

1. ATP:pantothenate 4'-phosphotransferase, EC 2.7.1.33
   ATP + PAN ⇌ ADP + 4-phosphopantothenate  (cytosol)
   Genes: TBhypo680_CDS_1111

2. phosphopantothenate-cysteine ligase, EC 6.3.2.5
   CTP + L-Cysteine + 4-phosphopantothenate → PPi + CMP + (R)-4'-Phosphopantothenoyl-L-cysteine  (cytosol)
   Genes: TBhypo680_CDS_400

3. N-[(R)-4'-Phosphopantothenoyl]-L-cysteine carboxy-lyase, EC 4.1.1.36
   H+ + (R)-4'-Phosphopantothenoyl-L-cysteine → CO2 + Phosphopantetheine  (cytosol)
   Genes: TBhypo680_CDS_400 and TBhypo680_CDS_400

4. ATP:pantetheine-4'-phosphate adenylyltransferase, EC 2.7.7.3
   ATP + Phosphopantetheine ⇌ PPi + Dephospho-CoA  (cytosol)
   Genes: TBhypo680_CDS_256

5. 4 Phosphopantothenate L cysteine ligase, EC 6.3.2.5, 6.3.2.51
   ATP + L-Cysteine + 4-phosphopantothenate → PPi + AMP + (R)-4'-Phosphopantothenoyl-L-cysteine  (cytosol)
   Genes: TBhypo680_CDS_400

6. 2,3-Dihydroxy-3-methylbutanoate:NADP+ oxidoreductase (isomerizing), EC 1.1.1.86
   NADPH + H+ + ALCTT ⇌ NADP + 2,3-Dihydroxy-isovalerate  (cytosol)
   Genes: TBhypo680_CDS_920

7. 2,3-Dihydroxy-3-methylbutanoate hydro-lyase, EC 4.2.1.9
   2,3-Dihydroxy-isovalerate → H2O + 3-Methyl-2-oxobutanoate  (cytosol)
   Genes: TBhypo680_CDS_924

8. 5,10-Methylenetetrahydrofolate:3-methyl-2-oxobutanoate, EC 2.1.2.11
   H2O + 3-Methyl-2-oxobutanoate + 5-10-Methylenetetrahydrofolate ⇌ Tetrahydrofolate + 2-Dehydropantoate  (cytosol)
   Genes: TBhypo680_CDS_416

9. Pantoate NADP 2 oxidoreductase, EC 1.1.1.169
   NADP + Pantoate ⇌ NADPH + H+ + 2-Dehydropantoate  (cytosol)
   Genes: TBhypo680_CDS_920

Subsystem: Pantothenate and CoA biosynthesis